Flavonoid, isoflavonoid, and polyphenol metabolism in Staphylococcus epidermidis NIH04008
Subsystem of AGORA2 Staphylococcus epidermidis NIH04008, a genome-scale metabolic model of Staphylococcus epidermidis NIH04008, version 2.01. It holds 17 reactions and 16 genes.

1. S-Adenosyl-L-methionine:zymosterol C-methyltransferase
   S-Adenosyl-L-methionine + zymosterol <-> S-Adenosyl-L-homocysteine + Fecosterol + H+  (cytosol)
   Genes: EQW00_RS07065 [WP_000282655.1] or HMPREF9972_RS13460

2. S-Adenosyl-L-methionine: Cycloartenol Methyltransferase
   S-Adenosyl-L-methionine + Cycloartenol <-> 24-Methylenecycloartanol + S-Adenosyl-L-homocysteine + H+  (cytosol)
   Genes: EQW00_RS07065 [WP_000282655.1] or HMPREF9972_RS13460

3. S-adenosyl-L-methionine:16-methoxy-2,3-dihydro-3-hydroxytabersonine N-methyltransferase
   16-Methoxy-2,3-dihydro-3-hydroxytabersonine + S-Adenosyl-L-methionine <-> S-Adenosyl-L-homocysteine + Deacetoxyvindoline + H+  (cytosol)
   Genes: HMPREF9972_RS05740 or panB [WP_001830671.1]

4. Deoxylimonate A-ring-lactonohydrolase
   Deoxylimonate + H2O <-> Deoxylimononic acid D-ring-lactone + H+  (cytosol)
   Genes: WP_002484455.1 or HMPREF9972_RS01170 or EQW00_RS07735 [WP_002456557.1] or HMPREF9972_RS09960

5. Gamma-Coniceine reductase
   gamma-Coniceine + NADPH <-> Coniine + NADP+  (cytosol)
   Genes: WP_002438089.1

6. hydroxycinnamoyl-CoA:anthocyanidin 3,5-diglucoside 5-O-glucoside-6-O-hydroxycinnamoyltransferase
   Caffeoyl-CoA + Pelargonidin 3,5-di-beta-D-glucoside <-> CoA + H+ + Pelargonidin 3-glucoside 5-caffeoylglucoside  (cytosol)
   Genes: HMPREF9972_RS12795

7. hydroxycinnamoyl-CoA:anthocyanidin 3,5-diglucoside 5-O-glucoside-6-O-hydroxycinnamoyltransferase
   Caffeoyl-CoA + Delphinidin 3,5-diglucoside <-> CoA + Delphinidin 3-glucoside 5-caffoyl-glucoside + H+  (cytosol)
   Genes: HMPREF9972_RS12795

8. hydroxycinnamoyl-CoA:anthocyanidin 3,5-diglucoside 5-O-glucoside-6-O-hydroxycinnamoyltransferase
   4-coumaroyl-CoA(4-) + Pelargonidin 3,5-di-beta-D-glucoside <-> Pelargonidin 3-O-beta-D-glucoside 5-O-(6-coumaroyl-beta-D-glucoside) + CoA  (cytosol)
   Genes: HMPREF9972_RS12795

9. hydroxycinnamoyl-CoA:anthocyanidin 3,5-diglucoside 5-O-glucoside-6-O-hydroxycinnamoyltransferase
   4-coumaroyl-CoA(4-) + Delphinidin 3,5-diglucoside <-> Delphinidin 3-O-beta-D-glucoside 5-O-(6-coumaroyl-beta-D-glucoside) + CoA  (cytosol)
   Genes: HMPREF9972_RS12795

10. hydroxycinnamoyl-CoA:anthocyanidin 3,5-diglucoside 5-O-glucoside-6-O-hydroxycinnamoyltransferase
   Caffeoyl-CoA + Cyanin <-> Cyanidin 3-glucoside 5-caffeoylglucoside + CoA + H+  (cytosol)
   Genes: HMPREF9972_RS12795

11. hydroxycinnamoyl-CoA:anthocyanidin 3,5-diglucoside 5-O-glucoside-6-O-hydroxycinnamoyltransferase
   4-coumaroyl-CoA(4-) + Cyanin <-> Cyanidin 3-O-beta-D-glucoside 5-O-(6-coumaroyl-beta-D-glucoside) + CoA  (cytosol)
   Genes: HMPREF9972_RS12795

12. 4-Methylumbelliferyl-acetate acylhydrolase
   4-Methylumbelliferyl acetate + H2O <-> Acetate + H+ + Hymecromone  (cytosol)
   Genes: EQW00_RS09080 [WP_001832657.1]

13. (R)-mandelate:NAD+ 2-oxidoreductase
   NAD+ + (R)-Mandelate <-> Benzoylformate + H+ + NADH  (cytosol)
   Genes: EQW00_RS07295 [WP_001831123.1] or HMPREF9972_RS07325

14. (R)-(+)-Citronellal:NAD+ Oxidoreductase
   H2O + NAD+ + (R)-(+)-Citronellal <-> Citronellate + 2 H+ + NADH  (cytosol)
   Genes: EQW00_RS07295 [WP_001831123.1] or HMPREF9972_RS07325

15. (S)-(-)-Citronellal:NAD+ Oxidoreductase
   H2O + NAD+ + (S)-3,7-Dimethyloct-6-enal <-> Citronellate + 2 H+ + NADH  (cytosol)
   Genes: HMPREF9972_RS07325 or EQW00_RS07295 [WP_001831123.1]

16. violaxanthin-neoxanthin isomerase (epoxide-opening)
   Violaxanthin <-> Neoxanthin  (cytosol)
   Genes: WP_002456826.1 or EQW00_RS09690 [WP_001829615.1] or HMPREF9972_RS02420

17. violaxanthin-neoxanthin isomerase (epoxide-opening)
   9-cis-Neoxanthin <-> 9-cis-Violaxanthin  (cytosol)
   Genes: HMPREF9972_RS02420 or WP_002456826.1 or EQW00_RS09690 [WP_001829615.1]